D-Glutamine and D-glutamate metabolism in an organism or community that the file does not name
Subsystem of AAA041L13_SEED_model (celawson87/reverseEcology), a genome-scale metabolic model of an organism or community that the file does not name. It holds 3 reactions and 3 genes.
The model file names no subsystems; reactions are grouped by the subsystem or pathway that their identifiers have in BiGG, VMH, KEGG or MetaCyc, so a group may be only a fragment of its pathway.

1. L-Glutamate racemase, EC 5.1.1.3
   L-Glutamate ⇌ D-Glutamate  (cytosol_0)
   Genes: kb|g.261700.CDS.986

2. UDP-N-acetylmuramoyl-L-alanine:D-glutamate ligase(ADP-forming), EC 6.3.2.9
   UDP-N-acetylmuramoyl-L-alanine + D-Glutamate + ATP → H+ + Phosphate + UDP-N-acetylmuramoyl-L-alanyl-D-glutamate + ADP  (cytosol_0)
   Genes: kb|g.261700.CDS.95

3. UDP-N-acetylmuramate:L-alanine ligase (ADP-forming), EC 6.3.2.8
   UDP-MurNAc + ATP + L-Alanine → UDP-N-acetylmuramoyl-L-alanine + H+ + Phosphate + ADP  (cytosol_0)
   Genes: kb|g.261700.CDS.98